Terpenoid backbone biosynthesis in an organism or community that the file does not name
Subsystem of SRR9219860.asm1 (Gibbons-Lab/2021_microbiome_course_data), a genome-scale metabolic model of an organism or community that the file does not name. It holds 6 reactions and 4 genes.
The model file names no subsystems; reactions are grouped by the subsystem or pathway that their identifiers have in BiGG, VMH, KEGG or MetaCyc, so a group may be only a fragment of its pathway.

1. MECDPDH4E
   2-C-methyl-D-erythritol 2,4-cyclodiphosphate + Reduced ferredoxin + H+ <=> Oxidized ferredoxin + 1-hydroxy-2-methyl-2-(E)-butenyl 4-diphosphate + H2O  (cytosol)
   Genes: k141_2208_253

2. 1-hydroxy-2-methyl-2-(E)-butenyl 4-diphosphate reductase (dmpp), EC 1.17.1.2
   1-hydroxy-2-methyl-2-(E)-butenyl 4-diphosphate + H+ + NADPH => Dimethylallyl diphosphate + H2O + NADP+  (cytosol)
   Genes: k141_1825_207

3. 1-hydroxy-2-methyl-2-(E)-butenyl 4-diphosphate reductase (ipdp), EC 1.17.1.2
   1-hydroxy-2-methyl-2-(E)-butenyl 4-diphosphate + H+ + NADPH => H2O + Isopentenyl diphosphate + NADP+  (cytosol)
   Genes: k141_1825_207

4. Geranylgeranyltranstransferase, EC 2.5.1.81
   Geranylgeranyl diphosphate + Isopentenyl diphosphate => All trans Pentaprenyl diphosphate + Diphosphate  (cytosol)
   Genes: k141_1364_80 or k141_2386_125

5. Trans pentaprenyltranstransferase, EC 2.5.1.-
   Isopentenyl diphosphate + All trans Pentaprenyl diphosphate => All trans Hexaprenyl diphosphate + Diphosphate  (cytosol)
   Genes: k141_1364_80

6. 2C-methyl-D-erythritol 2,4 cyclodiphosphate dehydratase
   2-C-methyl-D-erythritol 2,4-cyclodiphosphate + NADPH => 1-hydroxy-2-methyl-2-(E)-butenyl 4-diphosphate + H2O + NADP+  (cytosol)
   Genes: k141_2208_253

Genes: k141_1825_207, k141_1364_80, k141_2386_125, k141_2208_253